AGORA2 Salmonella enterica subsp enterica serovar Paratyphi A str GZ9A00052, a genome-scale metabolic model of Salmonella enterica subsp enterica serovar Paratyphi A str GZ9A00052: subsystems with one or two reactions

Carbon fixation pathways in prokaryotes
- 3-hydroxypropanoyl-CoA(4-) ⇌ H2O + acryloyl-CoA(4-) in the cytosol. 3-Hydroxypropionyl-CoA hydro-lyase, encoded by GZSPA_RS08900.

Phosphonate and phosphinate metabolism
- (2-Aminoethyl)phosphonate + Pyruvate → L-alanine + Phosphonoacetaldehyde in the cytosol. 2 aminoethylphosphonate pyruvate transaminase (EC 2.6.1.37), encoded by GZSPA_RS17065.

Aminobenzoate degradation
- Benzamide + H2O → benzoate + Ammonium in the cytosol. Acylamide aminohydrolase (EC 3.5.1.4), encoded by GZSPA_RS17825.

Transport, extracellular
- Benzamide [extracellular space] ⇌ Benzamide [periplasm]. Benzamide diffusion extracellular to periplasm, no gene assigned.

Biosynthesis of siderophore group nonribosomal peptides
- H2O + Isochorismate → 2,3-Dihydro-2,3-dihydroxybenzoate + Pyruvate in the cytosol. isochorismatase (EC 3.3.2.1), encoded by GZSPA_RS16355.
- 2,3-Dihydro-2,3-dihydroxybenzoate + NAD+ ⇌ 2,3-Dihydroxybenzoate + H+ + NADH in the cytosol. 2,3-dihydro-2,3-dihydroxybenzoate dehydrogenase (EC 1.3.1.28), encoded by GZSPA_RS16350.

Nucleotide sugar metabolism
- dTTP + D-Glucose 1-phosphate + H+ → dTDP-glucose(2-) + Diphosphate in the cytosol. Glucose-1-Phosphate Thymidylyltransferase (EC 2.7.7.24), encoded by GZSPA_RS23825 or GZSPA_RS10245.
- dTDP-glucose(2-) → dTDP-4-dehydro-6-deoxy-alpha-D-glucose(2-) + H2O in the cytosol. DTDPglucose 4, 6-Dehydratase (EC 4.2.1.46), encoded by GZSPA_RS0104650 or GZSPA_RS10235 or GZSPA_RS23820.

tRNA Charging
- L-Glutamyl-tRNA(Glu) + H+ + NADPH → L-Glutamate 1-semialdehyde + NADP+ + tRNA (Glu) in the cytosol. glutamyl-tRNA reductase (EC 1.2.1.70), encoded by GZSPA_RS11670.
- ATP + L-glutamate + tRNA (Glu) → AMP + L-Glutamyl-tRNA(Glu) + Diphosphate in the cytosol. Glutamyl-tRNA synthetase (EC 6.1.1.17), encoded by GZSPA_RS08775.

Miscellaneous
- CO2 + H2O ⇌ H+ + Bicarbonate in the cytosol. Carboxylic Acid Dissociation (EC 4.2.1.1), encoded by GZSPA_RS07550.

Squalene and cholesterol synthesis
- Isopentenyl diphosphate ⇌ Dimethylallyl diphosphate in the cytosol. Isopentenyl-Diphosphate D-Isomerase (EC 5.3.3.2), encoded by GZSPA_RS19900.

Aminophosphonate metabolism
- H2O + Phosphonoacetaldehyde → Acetaldehyde + phosphate in the cytosol. phosphonoacetaldehyde hydrolase (EC 3.11.1.1), encoded by GZSPA_RS17060.

Oxidative phosphorylation
- H2O + Diphosphate → H+ + 2 phosphate in the cytosol. Inorganic Diphosphatase (EC 3.6.1.1), encoded by GZSPA_RS26060.

Lipoate metabolism
- ATP + Lipoate ⇌ lipoyl-AMP(1-) + Diphosphate in the cytosol. RE1944 (EC 2.3.1.65), encoded by GZSPA_RS26725 or GZSPA_RS26730.

Selenoamino acid metabolism
- ATP + H2O + Selenide → AMP + phosphate + Selenophosphate in the cytosol. Selenophosphate Synthase (EC 2.7.9.3), encoded by GZSPA_RS13670.